One subsystem of filtered-Reactions.tbl (DriesClose/Validation-PaRMMoSaHN), a genome-scale metabolic model of an organism or community that the file does not name: 6 reactions and 5 genes.

- H2O + PPi -> 2 Phosphate + H+ in the cytosol. diphosphate phosphohydrolase (EC 3.6.1.1), encoded by KDHFCO_10350.
- H2O + Triphosphate -> PPi + Phosphate + H+ in the cytosol. Triphosphate phosphohydrolase (EC 3.6.1.1), encoded by KDHFCO_10350.
- PRPP + Adenine -> PPi + H+ + AMP in the cytosol. AMP:diphosphate phospho-D-ribosyltransferase (EC 2.4.2.7), encoded by KDHFCO_00090 or KDHFCO_03220 or KDHFCO_05205.
- PRPP + Guanine -> PPi + H+ + GMP in the cytosol. GMP:diphosphate 5-phospho-alpha-D-ribosyltransferase (EC 2.4.2.7), encoded by KDHFCO_00090 or KDHFCO_03220 or KDHFCO_05205 or KDHFCO_07060.
- PRPP + 5-Amino-4-imidazolecarboxyamide -> PPi + H+ + AICAR in the cytosol. 1-(5'-Phosphoribosyl)-5-amino-4-imidazolecarboxamide:pyrophosphate phosphoribosyltransferase (EC 2.4.2.7), encoded by KDHFCO_03220.
- PPi + H+ + AICAR <-> PRPP + C04051 in the cytosol. adenine phosphoribosyltransferase (EC 2.4.2.7), encoded by KDHFCO_03220.

Genes: KDHFCO_10350, KDHFCO_00090, KDHFCO_03220, KDHFCO_05205, KDHFCO_07060

Subsystem: (aminomethyl)phosphonate degradation